One subsystem of Gut microbiome atlas model msp_0409, a genome-scale metabolic model of Pyramidobacter piscolens (metagenomic species pangenome msp_0409): 12 reactions.
The model file names no subsystems; reactions are grouped by the subsystem or pathway that their identifiers have in BiGG, VMH, KEGG or MetaCyc, so a group may be only a fragment of its pathway.

reaction | equation | compartment | EC | gene rule | PMID
ATP:pantothenate 4'-phosphotransferase | ATP + Pantetheine → ADP + Phosphopantetheine | cytosol | 2.7.1.33, 2.7.1.34 | - | -
ATP:pantetheine-4'-phosphate adenylyltransferase | ATP + Phosphopantetheine ⇌ PPi + Dephospho-CoA | cytosol | 2.7.7.3 | - | -
ATP:dephospho-CoA 3'-phosphotransferase | ATP + Dephospho-CoA → ADP + CoA | cytosol | 2.7.1.24 | - | -
Dephospho-CoA nucleotidohydrolase | H2O + Dephospho-CoA → AMP + Phosphopantetheine | cytosol | 3.6.1.9 | - | -
2,3-Dihydroxy-3-methylbutanoate:NADP+ oxidoreductase (isomerizing) | NADPH + H+ + ALCTT → NADP + 2,3-Dihydroxy-isovalerate | cytosol | 1.1.1.86 | - | -
2,3-Dihydroxy-3-methylbutanoate hydro-lyase | 2,3-Dihydroxy-isovalerate → H2O + 3-Methyl-2-oxobutanoate | cytosol | 4.2.1.9 | - | -
5,10-Methylenetetrahydrofolate:3-methyl-2-oxobutanoate | H2O + 3-Methyl-2-oxobutanoate + 5-10-Methylenetetrahydrofolate ⇌ Tetrahydrofolate + 2-Dehydropantoate | cytosol | 2.1.2.11 | - | -
(R)-Pantoate:NADP+ 2-oxidoreductase | NADPH + H+ + 2-Dehydropantoate → NADP + Pantoate | cytosol | 1.1.1.169 | - | -
ATP:pantothenate 4'-phosphotransferase | ATP + N-Pantothenoylcysteine ⇌ ADP + (R)-4'-Phosphopantothenoyl-L-cysteine | cytosol | 2.7.1.33 | - | -
N-[(R)-4'-Phosphopantothenoyl]-L-cysteine carboxy-lyase | H+ + (R)-4'-Phosphopantothenoyl-L-cysteine → CO2 + Phosphopantetheine | cytosol | 4.1.1.36 | - | -
ATP:pantothenate 4'-phosphotransferase | ATP + PAN → ADP + 4-phosphopantothenate | cytosol | 2.7.1.33 | - | -
phosphopantothenate-cysteine ligase | CTP + L-Cysteine + 4-phosphopantothenate → PPi + CMP + (R)-4'-Phosphopantothenoyl-L-cysteine | cytosol | 6.3.2.5 | - | -

Subsystem: Pantothenate and CoA biosynthesis